A KEGG organism pathway
Organism: Methylorubrum extorquens PA1 (Prokaryotes > Bacteria > Alphaproteobacteria > Methylorubrum)
The steps and any description are KEGG's general ones. This genome's genes are matched to them by orthology.

[Reaction sequence 1 (genes listed for only part of it)]
Step 1: L-Aspartate => 4-Phospho-L-aspartate. ATP + L-Aspartate <=> ADP + 4-Phospho-L-aspartate (R00480, EC 2.7.2.4). Catalysed by aspartate kinase: Mext_0958.
Step 2: 4-Phospho-L-aspartate => L-Aspartate 4-semialdehyde. L-Aspartate 4-semialdehyde + Orthophosphate + NADP+ <=> 4-Phospho-L-aspartate + NADPH + H+ (R02291, EC 1.2.1.11). Catalysed by aspartate-semialdehyde dehydrogenase: Mext_2702.
Step 3: L-Aspartate 4-semialdehyde <=> L-Homoserine. L-Homoserine + NAD+ <=> L-Aspartate 4-semialdehyde + NADH + H+ (R01773, EC 1.1.1.3). Catalysed by homoserine dehydrogenase: Mext_1967. Alternatively: L-Homoserine + NADP+ <=> L-Aspartate 4-semialdehyde + NADPH + H+ (R01775, EC 1.1.1.3). Catalysed by homoserine dehydrogenase: Mext_1967.
Step 4: L-Homoserine <=> O-Succinyl-L-homoserine. Succinyl-CoA + L-Homoserine <=> CoA + O-Succinyl-L-homoserine (R01777, EC 2.3.1.46). Catalysed by homoserine O-acetyltransferase/O-succinyltransferase: Mext_1760, Mext_3376, Mext_4067; homoserine O-succinyltransferase/O-acetyltransferase: Mext_4605.
Step 5: O-Succinyl-L-homoserine => L-Cystathionine. O-Succinyl-L-homoserine + L-Cysteine <=> L-Cystathionine + Succinate (R03260, EC 2.5.1.48). Catalysed by cystathionine gamma-synthase: Mext_2858.
Step 6: From the product of step 3: L-Homoserine => O-Phospho-L-homoserine. Reaction R01771. No gene is listed for this step.
Step 7: O-Phospho-L-homoserine => L-Cystathionine. Reaction R13363. No gene is listed for this step.
Step 8: L-Cystathionine => L-Homocysteine. L-Cystathionine + H2O <=> L-Homocysteine + Ammonia + Pyruvate (R01286, EC 4.4.1.13). Catalysed by cysteine-S-conjugate beta-lyase: Mext_4252.
Step 9: L-Homocysteine => L-Methionine. 5-Methyltetrahydrofolate + L-Homocysteine <=> Tetrahydrofolate + L-Methionine (R00946, EC 2.1.1.13). Catalysed by 5-methyltetrahydrofolate--homocysteine methyltransferase: Mext_1601.

[Reaction sequence 2]
Step 1: L-Serine <=> O-Acetyl-L-serine. L-Serine + Acetyl-CoA <=> O-Acetyl-L-serine + CoA (R00586, EC 2.3.1.30). Catalysed by serine O-acetyltransferase: Mext_1176, Mext_2111.
Step 2: O-Acetyl-L-serine + Hydrogen sulfide => L-Cysteine. O-Acetyl-L-serine + Hydrogen sulfide <=> L-Cysteine + Acetate (R00897, EC 2.5.1.47). Catalysed by cysteine synthase: Mext_0973, Mext_1391.

[Reaction sequence 3 (genes listed for only part of it)]
Step 1: L-Methionine => S-Adenosyl-L-methionine. Orthophosphate + Diphosphate + S-Adenosyl-L-methionine <=> ATP + L-Methionine + H2O (R00177, EC 2.5.1.6). Catalysed by S-adenosylmethionine synthetase: Mext_3306.
Step 2: S-Adenosyl-L-methionine => S-Adenosyl-L-homocysteine. Reaction R04858. No gene is listed for this step.
Step 3: S-Adenosyl-L-homocysteine => L-Homocysteine. S-Adenosyl-L-homocysteine + H2O <=> Adenosine + L-Homocysteine (R00192, EC 3.13.2.1). Catalysed by adenosylhomocysteinase: Mext_4433.
Step 4: L-Serine + L-Homocysteine => L-Cystathionine. Reaction R01290. No gene is listed for this step.

[Further reactions]
* 5'-Methylthioadenosine => 5-Methylthio-D-ribose. 5'-Methylthioadenosine + H2O <=> Adenine + 5-Methylthio-D-ribose (R01401, EC 3.2.2.9). Catalysed by adenosylhomocysteine nucleosidase: Mext_3461.
* 5'-Methylthioadenosine => S-Methyl-5-thio-D-ribose 1-phosphate. 5'-Methylthioadenosine + Orthophosphate <=> Adenine + S-Methyl-5-thio-D-ribose 1-phosphate (R01402, EC 2.4.2.28). Catalysed by 5'-methylthioadenosine phosphorylase: Mext_2545; purine-nucleoside/S-methyl-5'-thioadenosine phosphorylase / adenosine deaminase: Mext_2883.
* S-Methyl-5-thio-D-ribose 1-phosphate <=> S-Methyl-5-thio-D-ribulose 1-phosphate (R04420, EC 5.3.1.23). Catalysed by methylthioribose-1-phosphate isomerase: Mext_0662.
* S-Adenosyl-L-homocysteine => S-Ribosyl-L-homocysteine. S-Adenosyl-L-homocysteine + H2O <=> S-Ribosyl-L-homocysteine + Adenine (R00194, EC 3.2.2.9). Catalysed by adenosylhomocysteine nucleosidase: Mext_3461.
* Methanethiol => L-Methionine. O-Acetyl-L-homoserine + Methanethiol <=> L-Methionine + Acetate (R00651, EC 2.5.1.49). Catalysed by O-acetylhomoserine (thiol)-lyase: Mext_2541, Mext_3149, Mext_3330, Mext_4604.
* L-Homoserine => O-Acetyl-L-homoserine. Acetyl-CoA + L-Homoserine <=> CoA + O-Acetyl-L-homoserine (R01776, EC 2.3.1.31). Catalysed by homoserine O-acetyltransferase/O-succinyltransferase: Mext_1760, Mext_3376, Mext_4067; homoserine O-succinyltransferase/O-acetyltransferase: Mext_4605.
* O-Acetyl-L-homoserine => L-Homocysteine. O-Acetyl-L-homoserine + Hydrogen sulfide <=> L-Homocysteine + Acetate (R01287, EC 2.5.1.49). Catalysed by O-acetylhomoserine (thiol)-lyase: Mext_2541, Mext_3149, Mext_3330, Mext_4604.
* O-Acetyl-L-homoserine => L-Homocysteine. O-Acetyl-L-homoserine + Thiosulfate + Thioredoxin + H+ <=> L-Homocysteine + Sulfite + Thioredoxin disulfide + Acetate (R02026). Catalysed by cystathionine gamma-synthase: Mext_2858; O-acetylhomoserine (thiol)-lyase: Mext_2541, Mext_3149, Mext_3330, Mext_4604.
* O-Acetyl-L-homoserine => L-Cystathionine. O-Acetyl-L-homoserine + L-Cysteine <=> L-Cystathionine + Acetate (R03217, EC 2.5.1.48). Catalysed by cystathionine gamma-synthase: Mext_2858.
* O-Succinyl-L-homoserine => 2-Oxobutanoate. O-Succinyl-L-homoserine + H2O <=> 2-Oxobutanoate + Succinate + Ammonia (R00999, EC 2.5.1.48). Catalysed by cystathionine gamma-synthase: Mext_2858.
* 2-Oxobutanoate <=> (S)-2-Aminobutanoate. (S)-2-Aminobutanoate + 2-Oxoglutarate <=> 2-Oxobutanoate + L-Glutamate (R10991, EC 2.6.1.42). Catalysed by branched-chain amino acid aminotransferase: Mext_2587, Mext_3905, Mext_4602.
* (S)-2-Aminobutanoate => gamma-L-Glutamyl-L-2-aminobutyrate. ATP + L-Glutamate + (S)-2-Aminobutanoate <=> ADP + Orthophosphate + gamma-L-Glutamyl-L-2-aminobutyrate (R10993, EC 6.3.2.2). Catalysed by glutamate---cysteine ligase: Mext_0901.
* gamma-L-Glutamyl-L-2-aminobutyrate => Ophthalmate. ATP + gamma-L-Glutamyl-L-2-aminobutyrate + Glycine <=> ADP + Orthophosphate + Ophthalmate (R10994, EC 6.3.2.3). Catalysed by glutathione synthase: Mext_0939.
* O-Succinyl-L-homoserine => L-Homocysteine. O-Succinyl-L-homoserine + Hydrogen sulfide <=> L-Homocysteine + Succinate (R01288, EC 2.5.1.48). Catalysed by cystathionine gamma-synthase: Mext_2858.
* L-Cysteine <=> Pyruvate. L-Cysteine + H2O <=> Hydrogen sulfide + Pyruvate + Ammonia (R00782, EC 4.4.1.13). Catalysed by cysteine-S-conjugate beta-lyase: Mext_4252.
* 3-Sulfino-L-alanine => 3-Sulfinylpyruvate. 3-Sulfino-L-alanine + 2-Oxoglutarate <=> 3-Sulfinylpyruvate + L-Glutamate (R02619, EC 2.6.1.1). Catalysed by aspartate aminotransferase: Mext_2070.
* Mercaptopyruvate => Pyruvate. Mercaptopyruvate + Thioredoxin <=> Hydrogen sulfide + Pyruvate + Thioredoxin disulfide (R03105, EC 2.8.1.2). Catalysed by thiosulfate/3-mercaptopyruvate sulfurtransferase: Mext_2568.
* L-Cysteine <=> Mercaptopyruvate. L-Cysteine + 2-Oxoglutarate <=> Mercaptopyruvate + Glutamate (R00896, EC 2.6.1.1). Catalysed by aspartate aminotransferase: Mext_2070.
* L-Cysteate <=> 3-Sulfopyruvate. L-Cysteate + 2-Oxoglutarate <=> 3-Sulfopyruvate + L-Glutamate (R02433, EC 2.6.1.1). Catalysed by aspartate aminotransferase: Mext_2070.
* L-Cysteate => HSO3- + Pyruvate. L-Cysteate + H2O <=> Pyruvate + HSO3- + Ammonia (R07634, EC 4.4.1.25). Catalysed by L-cysteate sulfo-lyase: Mext_2357.
* L-Cystine => Thiocysteine. L-Cystine + H2O <=> Pyruvate + Ammonia + Thiocysteine (R02408, EC 4.4.1.13). Catalysed by cysteine-S-conjugate beta-lyase: Mext_4252.
* L-Serine => Dehydroalanine. L-Serine <=> Dehydroalanine + H2O (R00590, EC 4.3.1.17). Catalysed by L-serine dehydratase: Mext_3740.
* O-Phospho-L-serine <=> 3-Phosphonooxypyruvate. O-Phospho-L-serine + 2-Oxoglutarate <=> 3-Phosphonooxypyruvate + L-Glutamate (R04173, EC 2.6.1.52). Catalysed by phosphoserine aminotransferase: Mext_0659.
* 3-Phosphonooxypyruvate <=> 3-Phospho-D-glycerate. 3-Phospho-D-glycerate + NAD+ <=> 3-Phosphonooxypyruvate + NADH + H+ (R01513, EC 1.1.1.95). Catalysed by D-3-phosphoglycerate dehydrogenase / 2-oxoglutarate reductase: Mext_0213, Mext_0660.
* O-Phospho-L-serine => L-Cysteine. O-Phospho-L-serine + Hydrogen sulfide <=> L-Cysteine + Orthophosphate (R07274, EC 2.5.1.47). Catalysed by cysteine synthase: Mext_0973, Mext_1391.
* (2R)-3-Sulfolactate <=> 3-Sulfopyruvate. (2R)-3-Sulfolactate + NAD+ <=> 3-Sulfopyruvate + NADH + H+ (R07136, EC 1.1.1.37). Catalysed by malate dehydrogenase: Mext_1643.
* D-Cysteate + H2O <=> Pyruvate + HSO3- + Ammonia (R13759). Catalysed by L-cysteate sulfo-lyase: Mext_2357.

[Compounds on the reference map, across all species]
S-Adenosyl-L-methionine; S-Adenosyl-L-homocysteine; Pyruvate; L-Alanine; L-Aspartate; Glutathione; Sulfate; L-Serine; L-Methionine; Sulfite; L-Cysteine; 2-Oxobutanoate; L-Homocysteine; 5'-Methylthioadenosine; 3-Phospho-D-glycerate; L-Homoserine; Hydrogen sulfide; Methanethiol; L-Aspartate 4-semialdehyde; L-Cystine; L-Cysteate; 3-Sulfino-L-alanine; D-Cysteine; Mercaptopyruvate; O-Acetyl-L-serine; O-Phospho-L-serine; O-Acetyl-L-homoserine; O-Phospho-L-homoserine; O-Succinyl-L-homoserine; S-Adenosylmethioninamine; 4-Methylthio-2-oxobutanoic acid; 1-Aminocyclopropane-1-carboxylate; L-Homocystine; Thiocysteine; Dehydroalanine; L-Cystathionine; (S)-2-Aminobutanoate; L-Methionine S-oxide; 4-Phospho-L-aspartate; 5-Methylthio-D-ribose; N-Formylmethionine; 3-Phosphonooxypyruvate; S-Inosyl-L-homocysteine; S-Ribosyl-L-homocysteine; S-Methyl-5-thio-D-ribose 1-phosphate; S-Methyl-5-thio-D-ribulose 1-phosphate; Nicotianamine; Aminoacyl-L-methionine; S-Glutathionyl-L-cysteine; 3-Sulfinylpyruvate; 3-Sulfopyruvate; 3-Mercaptolactate; S-Sulfo-L-cysteine; Ethylene; 3-(Methylthio)propanoate; Sulfur dioxide; 1-Deoxy-D-xylulose 5-phosphate; HSO3-; (S)-3-Sulfolactate; (2R)-3-Sulfolactate; 1,2-Dihydroxy-5-(methylthio)pent-1-en-3-one; 2,3-Diketo-5-methylthiopentyl-1-phosphate; 2-Hydroxy-3-keto-5-methylthiopentenyl-1-phosphate; N-Acyl-L-homoserine lactone; 5'-S-Methyl-5'-thioinosine; gamma-L-Glutamyl-L-2-aminobutyrate; Ophthalmate; S-Methyl-1-thio-D-xylulose 5-phosphate

Name of this pathway: Cysteine and methionine metabolism - Methylorubrum extorquens PA1
KEGG pathway mex00270
Class: Metabolism > Amino acid metabolism

Cysteine and methionine are sulfur-containing amino acids. Cysteine is synthesized from serine through different pathways in different organism groups. In bacteria and plants, cysteine is converted from serine (via acetylserine) by transfer of hydrogen sulfide. In animals, methionine-derived homocysteine is used as sulfur source and its condensation product with serine (cystathionine) is converted to cysteine. Cysteine is metabolized to pyruvate in multiple routes. Methionine is an essential amino acid, which animals cannot synthesize. In bacteria and plants, methionine is synthesized from aspartate. S-Adenosylmethionine (SAM), synthesized from methionine and ATP, is a methyl group donor in many important transfer reactions including DNA methylation for regulation of gene expression. SAM may also be used to regenerate methionine in the methionine salvage pathway.

[Modules complete in this genome]
* Cysteine biosynthesis, serine => cysteine (M00021)
* Methionine biosynthesis, aspartate => homoserine => methionine (M00017)

[Related pathways]
* Glycolysis / Gluconeogenesis; Alanine, aspartate and glutamate metabolism; Glycine, serine and threonine metabolism; Valine, leucine and isoleucine biosynthesis; Taurine and hypotaurine metabolism; Glutathione metabolism; Pyruvate metabolism; Propanoate metabolism; Pantothenate and CoA biosynthesis; Terpenoid backbone biosynthesis; Sulfur metabolism
